AGORA2 Streptococcus cristatus LRIIBV4: Vitamin B2 metabolism
Organism: Streptococcus cristatus LRIIBV4
5 reactions and 6 genes.

- 4 Fe2+ + 4 proton + O2 -> 4 Fe3+ + 2 Water in the cytosol. Ferroxidase (EC 1.16.3.1), encoded by ADF95_RS03275 or ADF95_RS06250.
- ATP + GTP -> AMP + Guanosine 3-diphosphate 5-triphosphate + proton in the cytosol. GTP diphosphokinase (EC 2.7.6.5), encoded by ADF95_RS10365 or ADF95_RS07500.
- Water + NMN -> hydrogenphosphate + N-Ribosylnicotinamide in the cytosol. 5-Nucleotidase (dTMP) (EC 3.1.3.35, 3.1.3.5, 3.1.3.89), encoded by ADF95_RS09080.
- ATP + Riboflavin -> ADP + FMN + proton in the cytosol. Riboflavin Kinase (EC 2.7.1.26), encoded by ADF95_RS08000 and ADF95_RS08000.
- ATP + FMN + proton -> Flavin adenine dinucleotide oxidized + Diphosphate in the cytosol. FMN Adenylyltransferase (EC 2.7.7.2), encoded by ADF95_RS08000 and ADF95_RS08000.